One subsystem of Gut microbiome atlas model msp_0938, a genome-scale metabolic model of [Firmicutes] bacterium CAG:536 (metagenomic species pangenome msp_0938): 7 reactions.
The model file names no subsystems; reactions are grouped by the subsystem or pathway that their identifiers have in BiGG, VMH, KEGG or MetaCyc, so a group may be only a fragment of its pathway.

- NH3 + Doxifluridine => H2O + H+ + 5'-Deoxy-5-fluorocytidine in the cytosol. 5'-deoxy-5-fluorocytidine aminohydrolase (EC 3.5.4.5), no gene assigned.
- PRPP + 5-FU => PPi + 5-Fluorouridine monophosphate in the cytosol. 5-fluorouridine monophosphate:diphosphate (EC 2.4.2.10), no gene assigned.
- PRPP + Mercaptopurine <=> PPi + 6-Thioinosine 5'-monophosphate in the cytosol. 6-thioinosine 5'-monophosphate:diphosphate (EC 2.4.2.8), no gene assigned.
- H2O + NAD + 6-Thioinosine 5'-monophosphate <=> NADH + H+ + 6-Thioxanthine 5'-monophosphate in the cytosol. 6-thioinosine 5'-monophosphate:NAD+ oxidoreductase (EC 1.1.1.205), no gene assigned.
- PRPP + 6-Methylmercaptopurine => PPi + 6-Methylthioinosine-5'-monophosphate in the cytosol. 6-methylthiopurine 5'-monophosphate ribonucleotide:diphosphate (EC 2.4.2.8), no gene assigned.
- PRPP + Thioguanine <=> PPi + 6-Thioguanosine monophosphate in the cytosol. 6-thioguanosine monophosphate:diphosphate (EC 2.4.2.8), no gene assigned.
- PPi + AMP + L-Glutamate + H+ + 6-Thioguanosine monophosphate => H2O + ATP + L-Glutamine + 6-Thioxanthine 5'-monophosphate in the cytosol. 6-thioxanthine 5'-monophosphate:L-glutamine amido-ligase (EC 6.3.5.2), no gene assigned.

Subsystem: Drug metabolism - other enzymes